Histidine metabolism in Bacteroides fragilis YCH46
Subsystem of Bacteroides fragilis YCH46 (ModelSEED/ProjectNotebooks), a genome-scale metabolic model of Bacteroides fragilis YCH46. It holds 14 reactions and 14 genes.
The model file names no subsystems; reactions are grouped by the subsystem or pathway that their identifiers have in BiGG, VMH, KEGG or MetaCyc, so a group may be only a fragment of its pathway.

reaction | equation | compartment | EC | gene rule | PMID
rxn02085: 4,5-Dihydro-4-oxo-5-imidazolepropanoate hydro-lyase | 4-Imidazolone-5-propanoate <=> H2O + Urocanate | cytosol | 4.2.1.49 | peg_4113 | -
rxn01642: 4-imidazolone-5-propanoate amidohydrolase | H2O + 4-Imidazolone-5-propanoate => N-Formimino-L-glutamate | cytosol | 3.5.2.7 | peg_4111 | -
rxn01641: 5-Formiminotetrahydrofolate:L-glutamate N-formiminotransferase | 5-Formiminotetrahydrofolate + L-Glutamate <=> Tetrahydrofolate + N-Formimino-L-glutamate | cytosol | 2.1.2.5 | peg_4112 | -
rxn00789: 1-(5-Phospho-D-ribosyl)-ATP:pyrophosphate phosphoribosyl-transferase | PRPP + ATP => PPi + Phosphoribosyl-ATP | cytosol | 2.4.2.17 | peg_3531 | -
rxn02834: Phosphoribosyl-ATP pyrophosphohydrolase | H2O + Phosphoribosyl-ATP => PPi + Phosphoribosyl-AMP | cytosol | 3.6.1.31 | peg_3361 | -
rxn02835: 1-(5-phospho-D-ribosyl)-AMP 1,6-hydrolase | H2O + Phosphoribosyl-AMP <=> phosphoribosylformiminoaicar-phosphate | cytosol | 3.5.4.19 | peg_3361 | -
rxn03175: N-(5'-Phospho-D-ribosylformimino)-5-amino-1- | phosphoribosylformiminoaicar-phosphate <=> phosphoribulosylformimino-AICAR-phosphate | cytosol | 5.3.1.16 | peg_3363 | -
rxn03135: Imidazole-glycerol-3-phosphate synthase | phosphoribulosylformimino-AICAR-phosphate + L-Glutamine => H+ + L-Glutamate + D-erythro-imidazol-glycerol-phosphate + AICAR | cytosol | 2.4.2.-, 4.1.3.-, 4.3.2.10 | peg_3362 and peg_3364 | -
rxn02320: 5-Amino-2-oxopentanoate:2-oxoglutarate aminotransferase | L-histidinol-phosphate + 2-Oxoglutarate <=> L-Glutamate + imidazole acetol-phosphate | cytosol | 2.6.1.9 | peg_3529 | -
rxn02473: D-erythro-1-(Imidazol-4-yl)glycerol 3-phosphate hydro-lyase | D-erythro-imidazol-glycerol-phosphate => H2O + imidazole acetol-phosphate | cytosol | 4.2.1.19 | peg_3528 | -
rxn02160: L-Histidinol-phosphate phosphohydrolase | H2O + L-histidinol-phosphate => H+ + L-Histidinol + Phosphate | cytosol | 3.1.3.15 | peg_1013 or peg_3528 or peg_1457 | -
rxn02159: L-Histidinol:NAD+ oxidoreductase | L-Histidinol + NAD <=> NADH + H+ + L-Histidinal | cytosol | 1.1.1.23 | peg_3530 | -
rxn00863: L-Histidinal:NAD+ oxidoreductase | H2O + NAD + L-Histidinal <=> NADH + 2 H+ + L-Histidine | cytosol | 1.1.1.23 | peg_3530 | -
rxn00867: L-Histidine ammonia-lyase | L-Histidine => Urocanate + NH3 | cytosol | 4.3.1.3 | peg_4109 | -